One subsystem of blankName (saracardoso/Metabolic_Models), a genome-scale metabolic model of Homo sapiens: 455 reactions and 65 genes (part 3 of 3).

303. RE3120R, EC 1.2.1.48
   (5Z,8Z,11Z,14Z,17Z)-eicosapentaenoyl-CoA + H+ + malonyl-CoA → CO2 + CoA + 3-oxo-docosa-7,10,13,16,19-all-cis-pentaenoyl-CoA  (endoplasmic reticulum)
   Genes: ELOVL5 or ELOVL1 or ELOVL6 or ELOVL2
   Evidence: PMID 10970790

304. RE3121R, EC 6.2.1.24
   H+ + NADPH + 3-oxo-docosa-7,10,13,16,19-all-cis-pentaenoyl-CoA ⇌ NADP+ + 3(S)-hydroxy-docosa-7,10,13,16,19-all-cis-pentaenoyl-CoA  (endoplasmic reticulum)
   Genes: ELOVL1
   Evidence: PMID 10970790

305. RE3122R, EC 1.2.1.48
   3(S)-hydroxy-docosa-7,10,13,16,19-all-cis-pentaenoyl-CoA ⇌ H2O + 2-trans-7,10,13,16,19-all-cis-docosahexaenoyl-CoA  (endoplasmic reticulum)
   Genes: ELOVL1
   Evidence: PMID 10970790

306. RE3119R, EC 1.14.11.18
   H+ + NADPH + 2-trans-7,10,13,16,19-all-cis-docosahexaenoyl-CoA ⇌ (7Z,10Z,13Z,16Z,19Z)-docosapentaenoyl-CoA + NADP+  (endoplasmic reticulum)
   Genes: ELOVL1
   Evidence: PMID 10970790

307. RE3147C
   (4Z,7Z,10Z,13Z,16Z,19Z)-docosahexaenoyl-CoA + 3 H+ + NADPH → (7Z,10Z,13Z,16Z)-docosatetraenoyl-CoA + NADP+  (cytosol)
   Evidence: PMID 10970790 Closed in the default model.

308. RE3148C
   (7Z,10Z,13Z,16Z)-docosatetraenoyl-CoA + malonyl-CoA → 3-oxo-tetracosa-9,12,15,18,21-all-cis-pentaenoyl-CoA + CO2 + CoA + H+  (cytosol)
   Genes: ELOVL5 or ELOVL4 or ELOVL6 or ELOVL2
   Evidence: PMID 10970790 Closed in the default model.

309. RE3147R
   (4Z,7Z,10Z,13Z,16Z,19Z)-docosahexaenoyl-CoA + 3 H+ + NADPH ⇌ (7Z,10Z,13Z,16Z)-docosatetraenoyl-CoA + NADP+  (endoplasmic reticulum)
   Genes: ELOVL1
   Evidence: PMID 10970790

310. RE3161R
   H+ + linoleoyl-CoA + malonyl-CoA → CO2 + CoA + 3-oxoeicosa-cis,cis-11,14-dienoyl-CoA  (endoplasmic reticulum)
   Genes: ELOVL5 or ELOVL1 or ELOVL6 or ELOVL2
   Evidence: PMID 10970790

311. RE3162R
   H+ + NADPH + 3-oxoeicosa-cis,cis-11,14-dienoyl-CoA ⇌ NADP+ + (3S)-hydroxy-eicosa-cis,cis-11,14-dienoyl-CoA  (endoplasmic reticulum)
   Genes: ELOVL1
   Evidence: PMID 10970790

312. RE3163R
   (3S)-hydroxy-eicosa-cis,cis-11,14-dienoyl-CoA ⇌ H2O + trans,cis,cis-2,11,14-eicosatrienoyl-CoA  (endoplasmic reticulum)
   Genes: ELOVL1
   Evidence: PMID 10970790

313. RE3164R
   H+ + NADPH + trans,cis,cis-2,11,14-eicosatrienoyl-CoA ⇌ (11Z,14Z)-eicosadienoyl-CoA + NADP+  (endoplasmic reticulum)
   Genes: ELOVL1
   Evidence: PMID 10970790

314. RE3165R
   dihomo-gamma-linolenoyl-CoA + H+ + malonyl-CoA → CO2 + CoA + 3-oxo-docosa-cis,cis,cis-10,13,16-trienoyl-CoA  (endoplasmic reticulum)
   Genes: ELOVL5 or ELOVL1 or ELOVL6 or ELOVL2
   Evidence: PMID 10970790

315. RE3166R, EC 6.2.1.3
   H+ + NADPH + 3-oxo-docosa-cis,cis,cis-10,13,16-trienoyl-CoA ⇌ NADP+ + 3(S)-hydroxy-10,13,16-all-cis-docosatrienoyl-CoA  (endoplasmic reticulum)
   Genes: ELOVL1
   Evidence: PMID 10970790

316. RE3167R, EC 1.3.1.70
   3(S)-hydroxy-10,13,16-all-cis-docosatrienoyl-CoA ⇌ H2O + trans,cis,cis,cis-2,10,13,16-docosatetraenoyl-CoA  (endoplasmic reticulum)
   Genes: ELOVL1
   Evidence: PMID 10970790

317. RE3168R, EC 2.3.1.16
   H+ + NADPH + trans,cis,cis,cis-2,10,13,16-docosatetraenoyl-CoA ⇌ 10,13,16-docosatrienoyl-CoA + NADP+  (endoplasmic reticulum)
   Genes: ELOVL1
   Evidence: PMID 10970790

318. Transport of 2-Methylcrotonoyl Coenzyme A into Cytosol
   tiglyl-CoA [mitochondria] ⇌ tiglyl-CoA [cytosol]
   Genes: DBI
   Evidence: PMID 20511713, 11859412, 16908521, 8001684

319. Transport of (R)-3-Hydroxybutanoyl Coenzyme A into Cytosol
   (R)-3-hydroxybutanoyl-CoA [mitochondria] ⇌ (R)-3-hydroxybutanoyl-CoA [cytosol]
   Genes: DBI
   Evidence: PMID 20511713, 11859412, 16908521, 8001684

320. Transport of Decenoyl Carnitine into Extra Cellular Space
   Decenoyl Carnitine [cytosol] → Decenoyl Carnitine [extracellular]
   Evidence: PMID 19720082 Closed in the default model.

321. Transport of Butyryl Carnitine into the Extra Cellular Space, EC 1.1.1.62
   O-butanoylcarnitine [cytosol] → O-butanoylcarnitine [extracellular]
   Evidence: PMID 19720082 Closed in the default model.

322. Transport of Octenoyl Carnitine into the Extra Cellular Space
   Octenoyl Carnitine [cytosol] → Octenoyl Carnitine [extracellular]
   Evidence: PMID 12828998 Closed in the default model.

323. Transport of Octanoyl Carnitine into the Extra Cellular Space
   L-octanoylcarnitine [cytosol] → L-octanoylcarnitine [extracellular]
   Evidence: PMID 19720082 Closed in the default model.

324. Transport of Decanoate (N-C10:0) into the E.R. by Diffusion
   decanoic acid [cytosol] → decanoic acid [endoplasmic reticulum]
   Evidence: PMID 20086080, 16829065, 19801636, 10446294 Closed in the default model.

325. Fatty Acid Omega Oxidation (Mc10->W-Ohmc10), Endoplasmatic Reticulum
   H+ + NADPH + O2 + decanoic acid → H2O + NADP+ + W-Hydroxydecanoicacid  (endoplasmic reticulum)
   Genes: CYP4F2 and CYP4F3 Closed in the default model.

326. Transport of W-Hydroxydecanoic Acid by Diffusion
   W-Hydroxydecanoicacid [endoplasmic reticulum] → W-Hydroxydecanoicacid [cytosol]
   Evidence: PMID 10331655, 11478366 Closed in the default model.

327. Fatty Acid Omega Oxidation (W-Ohmc10->Dc10)
   H2O + 2 NAD+ + W-Hydroxydecanoicacid → 3 H+ + 2 NADH + Sebacicacid  (cytosol)
   Genes: ALDH3A2 and ADH5 Closed in the default model.

328. Activation of Sebacic Acidd
   ATP + CoA + Sebacicacid → AMP + PPi + Sebacoyl Coenzyme A  (cytosol)
   Evidence: PMID 16103133 Closed in the default model.

329. Transport of Sebacic Acid into Cytosol (Diffusion)
   Sebacicacid [peroxisome] ⇌ Sebacicacid [cytosol]
   Evidence: PMID 20086080, 16829065, 19801636, 10446294

330. Transport of Dodecenoyl Carnitine into Extra Cellular Space
   Dodecenoyl Carnitine [cytosol] → Dodecenoyl Carnitine [extracellular]
   Evidence: PMID 20026021 Closed in the default model.

331. Transport of Decadienoyl Carnitine into the Extra Cellular Space
   Decadienoyl Carnitine [cytosol] → Decadienoyl Carnitine [extracellular]
   Evidence: PMID 21215187 Closed in the default model.

332. Absorption Or Uptake of 13-Docosenoic Acid into Cells
   ATP [cytosol] + cis-erucic acid [extracellular] + CoA [cytosol] → AMP [cytosol] + PPi [cytosol] + 13-Docosenoyl Coenzyme A [cytosol]
   Genes: SLC27A5 or SLC27A6 or SLC27A1 or SLC27A2 or SLC27A3 or SLC27A4
   Evidence: PMID 16868315, 17901542, 16357361, 17495600 Closed in the default model.

333. Transport of Docosanoic Acid by Diffusion
   behenic acid [cytosol] → behenic acid [endoplasmic reticulum]
   Evidence: PMID 10331655, 11478365 Closed in the default model.

334. Fatty Acid Omega Oxidation by Hydroxylases (C22->C22Dc), Endoplasmatic Reticulum
   behenic acid + 2 H+ + 3 NADPH + 3 O2 → 4 H2O + 3 NADP+ + Docosanedioicacid  (endoplasmic reticulum)
   Genes: CYP4F2 and CYP4F3
   Evidence: PMID 15716582, 19783438 Closed in the default model.

335. Transport of Docosanedioic Acid by Diffusion
   Docosanedioicacid [endoplasmic reticulum] → Docosanedioicacid [cytosol]
   Evidence: PMID 10331655, 11478366 Closed in the default model.

336. Excretion of Docosanedioic Acid
   Docosanedioicacid [cytosol] → Docosanedioicacid [extracellular]
   Evidence: PMID 15716582 Closed in the default model.

337. Fatty Acid Omega Oxidation (C22->W-Ohc22), Endoplasmatic Reticulum
   behenic acid + NADPH + O2 → H2O + NADP+ + W-Hydroxydocosanoicacid  (endoplasmic reticulum)
   Genes: CYP4F2 and CYP4F3
   Evidence: PMID 15716582, 19783438 Closed in the default model.

338. Transport of W-Hydroxydocosanoic Acid by Diffusion
   W-Hydroxydocosanoicacid [endoplasmic reticulum] → W-Hydroxydocosanoicacid [cytosol]
   Evidence: PMID 10331655, 11478366 Closed in the default model.

339. Fatty Acid Omega Oxidation (W-Ohc22->C22Dc)
   H2O + 2 NAD+ + W-Hydroxydocosanoicacid → 2 H+ + 2 NADH + Docosanedioicacid  (cytosol)
   Genes: ALDH3A2 and ADH5
   Evidence: PMID 15716582 Closed in the default model.

340. Fatty Acid Beta Oxidation (C10:1->C8:0), Peroxisomal
   (2E)-decenoyl-CoA + CoA + H2O + NAD+ → acetyl-CoA + H+ + NADH + octanoyl-CoA  (peroxisome)
   Genes: ACAA1 and EHHADH and HSD17B4
   Evidence: PMID 20558530 Closed in the default model.

341. Fatty Acid Beta Xoidation (C12:1->C10), Peroxisomal
   (2E)-dodecenoyl-CoA + CoA + H2O + NAD+ → acetyl-CoA + decanoyl-CoA + H+ + NADH  (peroxisome)
   Genes: ACAA1 and EHHADH and HSD17B4
   Evidence: PMID 10709653, 11296696, 11330072, 16766224

342. Fatty Acid Alpha Oxidation (2-Hydroxyphytanoyl Coenzyme A) (NADP), Peroxisomal
   2-hydroxyphytanoyl-CoA + H2O + NADP+ → formyl-CoA + 2 H+ + NADPH + pristanic acid  (peroxisome)
   Genes: ALDH3A2 and HACL1
   Evidence: PMID 11356164, 8144536

343. Fatty Acid Alpha Oxidation (2-Hydroxyphytanoyl Coenzyme A) (NAD), Peroxisomal
   2-hydroxyphytanoyl-CoA + H2O + NAD+ → formyl-CoA + 2 H+ + NADH + pristanic acid  (peroxisome)
   Genes: ALDH3A2 and HACL1
   Evidence: PMID 11591435 Closed in the default model.

344. Fatty Acid Omega Oxidation (C16->W-Ohc16), Endoplasmatic Reticulum
   H+ + NADPH + O2 + palmitate → H2O + NADP+ + 16-hydroxyhexadecanoic acid  (endoplasmic reticulum)
   Genes: CYP4F2 and CYP4F3
   Evidence: PMID 4703570, 9827430, 15060085 Closed in the default model.

345. Transport of W-Hydroxypalmitic Acid by Diffusion
   16-hydroxyhexadecanoic acid [endoplasmic reticulum] → 16-hydroxyhexadecanoic acid [cytosol]
   Evidence: PMID 10331655, 11478366 Closed in the default model.

346. Fatty Acid Omega Oxidation (W-Ohc16->C16Dc)
   16-hydroxyhexadecanoic acid + H2O + 2 NAD+ → 3 H+ + 2 NADH + Hexadecanediocacid  (cytosol)
   Genes: ALDH3A2 and ADH5
   Evidence: PMID 15060085, 4062873 Closed in the default model.

347. Transport of Hexadecanedioc Acid by Diffusion
   Hexadecanediocacid [cytosol] ⇌ Hexadecanediocacid [endoplasmic reticulum]
   Evidence: PMID 10331655, 11478366

348. Fatty Acid Activation (C16Dc), Endoplasmatic Reticulum
   ATP + CoA + Hexadecanediocacid → AMP + PPi + Hexadecanedioyl Coenzyme A  (endoplasmic reticulum)
   Genes: ACSL5
   Evidence: PMID 15060085, 4062873

349. Transport of Hexadecanedioyl Coa
   Hexadecanedioyl Coenzyme A [endoplasmic reticulum] ⇌ Hexadecanedioyl Coenzyme A [cytosol]
   Genes: DBI
   Evidence: PMID 20511713, 11859412, 16908521, 8001684

350. Transport of Hexadecanedioyl Coa
   Hexadecanedioyl Coenzyme A [endoplasmic reticulum] → Hexadecanedioyl Coenzyme A [peroxisome]
   Genes: DBI
   Evidence: PMID 20511713, 11859412, 16908521, 8001684

351. Fatty Acid Beta Oxidation (C16Dc->C14Dc), Peroxisomal
   CoA + H2O + NAD+ + O2 + Hexadecanedioyl Coenzyme A → acetyl-CoA + H+ + H2O2 + NADH + Tetradecanedioyl Coenzyme A  (peroxisome)
   Genes: ACAA1 and EHHADH and HSD17B4 and ACOX1
   Evidence: PMID 15060085, 9827430

352. Fatty Acid Beta Oxidation (C14Dc->C12Dc), Peroxisomal
   CoA + H2O + NAD+ + O2 + Tetradecanedioyl Coenzyme A → acetyl-CoA + H+ + H2O2 + NADH + Dodecanedioyl Coenzyme A  (peroxisome)
   Genes: ACAA1 and EHHADH and HSD17B4 and ACOX1
   Evidence: PMID 15060085, 9827430, 12651823

353. Thioesterification of Dodecanedioyl Coenzyme A for Release into Cytosol
   H2O + Dodecanedioyl Coenzyme A → CoA + H+ + Dodecanedioic Acid  (peroxisome)
   Genes: ACOT8
   Evidence: PMID 15007068, 18538142, 16141203

354. Transport of Dodecanedioic Acid by Diffusion
   Dodecanedioic Acid [peroxisome] ⇌ Dodecanedioic Acid [cytosol]
   Evidence: PMID 20086080, 16829065, 19801636, 10446294

355. Activation of Dodecanedioic Acid
   ATP + CoA + Dodecanedioic Acid → AMP + PPi + Dodecanedioyl Coenzyme A  (cytosol)
   Evidence: PMID 16103133 Closed in the default model.

356. Fatty Acid Beta Oxidation (C12Dc->C10Dc), Peroxisomal
   CoA + H2O + NAD+ + O2 + Dodecanedioyl Coenzyme A → acetyl-CoA + H+ + H2O2 + NADH + Sebacoyl Coenzyme A  (peroxisome)
   Genes: ACAA1 and EHHADH and HSD17B4 and ACOX1
   Evidence: PMID 15060085, 9827430, 20543534

357. Fatty Acid Beta Oxidation (C10Dc->C8Dc)
   CoA + H2O + NAD+ + O2 + Sebacoyl Coenzyme A → acetyl-CoA + H+ + H2O2 + NADH + Suberyl Coenzyme A  (peroxisome)
   Genes: ACAA1 and EHHADH and HSD17B4 and ACOX1
   Evidence: PMID 15060085, 9827430

358. Fatty Acid Beta Oxidation (C8Dc->C6Dc), Peroxisomal
   CoA + H2O + NAD+ + O2 + Suberyl Coenzyme A → acetyl-CoA + H+ + H2O2 + NADH + Adipoyl Coenzyme A  (peroxisome)
   Genes: ACAA1 and EHHADH and HSD17B4 and ACOX1
   Evidence: PMID 15060085, 9827430

359. Production of Adipoyl Carnitine
   L-carnitine + Adipoyl Coenzyme A → CoA + Adipoyl Carnitine  (peroxisome)
   Genes: CROT
   Evidence: PMID 15060085, 18264800, 20560540 Closed in the default model.

360. Transport of Adipoyl Carnitine into Cytosol
   Adipoyl Carnitine [peroxisome] → Adipoyl Carnitine [cytosol]
   Genes: SLC25A20
   Evidence: PMID 18264800 Closed in the default model.

361. Thioesterification of Adipoyl Coenzyme A for Release into Cytosol
   H2O + Adipoyl Coenzyme A → CoA + H+ + Adipic Acid  (peroxisome)
   Genes: ACOT8
   Evidence: PMID 15007068, 18538142, 16141203

362. Transport into Cytosol (Diffusion)
   Adipic Acid [peroxisome] ⇌ Adipic Acid [cytosol]
   Evidence: PMID 20086080, 16829065, 19801636, 10446294

363. Activation of Adipic Acid for Formation of Adipoyl Carnitine
   ATP + CoA + Adipic Acid → AMP + PPi + Adipoyl Coenzyme A  (cytosol)
   Evidence: PMID 16103133 Closed in the default model.

364. Fatty Acid Beta Oxidation (C6Dc->C4Dc), Peroxisomal
   CoA + H2O + NAD+ + O2 + Adipoyl Coenzyme A → acetyl-CoA + H+ + H2O2 + NADH + succinyl-CoA  (peroxisome)
   Genes: ACAA1 and EHHADH and HSD17B4 and ACOX1
   Evidence: PMID 15060085, 9827430 Closed in the default model.

365. Production of Succinyl Carnitine
   L-carnitine + succinyl-CoA → CoA + Succinyl Carnitine  (peroxisome)
   Genes: CROT
   Evidence: PMID 15060085, 18264800, 20560540 Closed in the default model.

366. Transport of Succinyl Carnitine into Cytosol
   Succinyl Carnitine [peroxisome] → Succinyl Carnitine [cytosol]
   Genes: SLC25A20
   Evidence: PMID 18264800 Closed in the default model.

367. Thioesterification of Succinyl Coenzyme A for Release into Cytosol
   H2O + succinyl-CoA → CoA + H+ + succinate  (peroxisome)
   Genes: ACOT8 or ACOT4
   Evidence: PMID 15007068, 18538142, 16141203 Closed in the default model.

368. Formation of 3-Hydroxy-Adipoyl Coa, EC 1.3.3.6, 4.2.1.17
   H2O + O2 + Adipoyl Coenzyme A → H2O2 + 3-Hydroxy-Adipoyl Coenzyme A  (peroxisome)
   Genes: (EHHADH and ACOX1) or (ECH1 and ACOX1)
   Evidence: PMID 2739576 Closed in the default model.

369. Formation of 3-Hydroxy-Adipate
   H2O + 3-Hydroxy-Adipoyl Coenzyme A → CoA + H+ + 3-Hydroxy-Adipate  (peroxisome)
   Evidence: PMID 2739576 Closed in the default model.

370. Thioesterification of Suberyl Coenzyme A for Release into Cytosol
   H2O + Suberyl Coenzyme A → CoA + H+ + Suberic Acid  (peroxisome)
   Genes: ACOT8
   Evidence: PMID 15007068, 18538142, 16141203

371. Transport of Suberic Acid into Cytosol (Diffusion)
   Suberic Acid [peroxisome] ⇌ Suberic Acid [cytosol]
   Evidence: PMID 20086080, 16829065, 19801636, 10446294

372. Activation of Suberic Acid for Formation of Suberyl Carnitine
   ATP + CoA + Suberic Acid → AMP + PPi + Suberyl Coenzyme A  (cytosol)
   Evidence: PMID 16103133 Closed in the default model.

373. Production of Suberyl Carnitine
   L-carnitine + Suberyl Coenzyme A → CoA + Suberyl Carnitine  (peroxisome)
   Genes: CROT
   Evidence: PMID 15060085, 18264800, 20560540 Closed in the default model.

374. Transport of Suberyl Carnitine into Cytosol
   Suberyl Carnitine [peroxisome] → Suberyl Carnitine [cytosol]
   Genes: SLC25A20
   Evidence: PMID 18264800 Closed in the default model.

375. Formation of 3-Hydoxy-Suberyl Coa, EC 1.3.3.6, 4.2.1.17
   H2O + O2 + Suberyl Coenzyme A → H2O2 + 3-Hydoxy-Suberyl Coenzyme A  (peroxisome)
   Genes: (EHHADH and ACOX1) or (ECH1 and ACOX1) Closed in the default model.

376. Formation of 3-Hydoxy-Suberic Acid
   H2O + 3-Hydoxy-Suberyl Coenzyme A → CoA + H+ + 3-Hydoxy-Suberic Acid  (peroxisome) Closed in the default model.

377. Production of Sebacoyl Carnitine
   L-carnitine + Sebacoyl Coenzyme A → CoA + Sebacoyl Carnitine  (peroxisome)
   Genes: CROT
   Evidence: PMID 15060085, 18264800, 20560540 Closed in the default model.

378. Transport of Sebacoyl Carnitine into Cytosol
   Sebacoyl Carnitine [peroxisome] → Sebacoyl Carnitine [cytosol]
   Genes: SLC25A20
   Evidence: PMID 18264800 Closed in the default model.

379. Thioesterification of Sebacoylcoa for Release into Cytosol
   H2O + Sebacoyl Coenzyme A → CoA + H+ + Sebacicacid  (peroxisome)
   Genes: ACOT8
   Evidence: PMID 15007068, 18538142, 16141203

380. Formation of 3-Hydroxy-Sebacoyl Coa, EC 1.3.3.6, 4.2.1.17
   H2O + O2 + Sebacoyl Coenzyme A → H2O2 + 3-Hydroxy-Sebacoyl Coenzyme A  (peroxisome)
   Genes: (EHHADH and ACOX1) or (ECH1 and ACOX1)
   Evidence: PMID 8295400, 14708889, 1444166 Closed in the default model.

381. Formation of 3-Hydroxy-Sebacic Acid
   H2O + 3-Hydroxy-Sebacoyl Coenzyme A → CoA + H+ + 3-Hydroxy-Sebacic Acid  (peroxisome)
   Evidence: PMID 8295400, 14708889, 1444166 Closed in the default model.

382. Production of Dodecanedioyl Carnitine
   L-carnitine + Dodecanedioyl Coenzyme A ⇌ CoA + Dodecanedioyl Carnitine  (peroxisome)
   Genes: CROT
   Evidence: PMID 15060085, 18264800, 20560540

383. Fatty Acid Beta Oxidation (C17->C15), Mitochondrial
   CoA + FAD + H2O + heptadecanoyl-CoA + NAD+ → acetyl-CoA + FADH2 + H+ + NADH + pentadecanoyl-CoA  (mitochondria)
   Genes: ACADVL and HADHA and HADHB
   Evidence: PMID 18391478

384. Beta Oxidation of Long Chain Fatty Acid (Odd Chain), EC 1.3.99.3
   6 CoA + 6 FAD + 6 H2O + 6 NAD+ + pentadecanoyl-CoA → 6 acetyl-CoA + 6 FADH2 + 6 H+ + 6 NADH + propanoyl-CoA  (mitochondria)
   Genes: ACADM or ACADS
   Evidence: PMID 2565344 Closed in the default model.

385. Fatty Acid Beta Oxidation (C15->C13), Mitochondrial
   CoA + FAD + H2O + NAD+ + pentadecanoyl-CoA → acetyl-CoA + FADH2 + H+ + NADH + Tridecanoyl Coenzyme A  (mitochondria)
   Genes: ACADVL and HADHA and HADHB
   Evidence: PMID 18391478

386. Fatty Acid Beta Oxidation (C13->C11), Mitochondrial
   CoA + FAD + H2O + NAD+ + Tridecanoyl Coenzyme A → acetyl-CoA + FADH2 + H+ + NADH + Undecanoyl Coenzyme A  (mitochondria)
   Genes: ACADVL and HADHA and HADHB
   Evidence: PMID 18391478

387. Fatty Acid Beta Oxidation (C11->C9), Mitochondrial
   CoA + FAD + H2O + NAD+ + Undecanoyl Coenzyme A → acetyl-CoA + FADH2 + H+ + NADH + Nonanoyl Coenzyme A  (mitochondria)
   Genes: ACADM and ECHS1 and HADH and ACAA2
   Evidence: PMID 18391478

388. Fatty Acid Beta Oxidation (C9->C7), Mitochondrial
   CoA + FAD + H2O + NAD+ + Nonanoyl Coenzyme A → acetyl-CoA + FADH2 + H+ + NADH + Heptanoyl Coenzyme A  (mitochondria)
   Genes: ACADM and ECHS1 and HADH and ACAA2
   Evidence: PMID 18391478

389. Fatty Acid Beta Oxidation (C7->C5), Mitochondrial
   CoA + FAD + H2O + NAD+ + Heptanoyl Coenzyme A → acetyl-CoA + FADH2 + H+ + NADH + Pentanoyl Coenzyme A  (mitochondria)
   Genes: ACADM and ECHS1 and HADH and ACAA2
   Evidence: PMID 18391478

390. Fatty Acid Beta Oxidation (C5->C3), Mitochondrial
   CoA + FAD + H2O + NAD+ + Pentanoyl Coenzyme A → acetyl-CoA + FADH2 + H+ + NADH + propanoyl-CoA  (mitochondria)
   Genes: ACADS and ECHS1 and HADH and ACAA2
   Evidence: PMID 10200137

391. Fatty Acid Beta Oxidation (C18:2->C16:2), Mitochondrial
   CoA + FAD + H2O + linoleoyl-CoA + NAD+ → acetyl-CoA + FADH2 + H+ + NADH + 7,10-Hexadecadienoyl Coenzyme A  (mitochondria)
   Genes: ACADVL and HADHA and HADHB

392. Fatty Acid Beta Oxidation (C16:2->C14:2), Mitochondrial
   CoA + FAD + H2O + NAD+ + 7,10-Hexadecadienoyl Coenzyme A → acetyl-CoA + FADH2 + H+ + NADH + 5,8-Tetradecadienoyl Coenzyme A  (mitochondria)
   Genes: ACADVL and HADHA and HADHB
   Evidence: PMID 20195903, 20490924, 17143551

393. Fatty Acid Beta Oxidation (C18:2->C18:2Oh), Mitochondrial
   FAD + H2O + linoleoyl-CoA → FADH2 + 3-Hydroxyoctadecadienoyl Coenzyme A  (mitochondria)
   Genes: ACADVL and HADHA
   Evidence: PMID 9510849

394. Transport of 3-Hydroxyoctadecadienoyl Coenzyme A from Mitochondria into Cytosol
   3-Hydroxyoctadecadienoyl Coenzyme A [mitochondria] ⇌ 3-Hydroxyoctadecadienoyl Coenzyme A [cytosol]
   Genes: DBI
   Evidence: PMID 20511713, 11859412, 16908521, 8001684

395. Fatty Acid Beta Oxidation (C22:5->C22:6), Mitochondrial
   (4Z,7Z,10Z,13Z,16Z)-docosapentaenoyl-CoA + FAD → FADH2 + 2,4,7,10,13,16-Docosahexenoyl Coenzyme A  (mitochondria)
   Genes: ACADVL
   Evidence: PMID 17374501

396. Fatty Acid Beta Oxidation (C22:6->C22:5), Mitochondrial
   H+ + NADPH + 2,4,7,10,13,16-Docosahexenoyl Coenzyme A → NADP+ + 3,7,10,13,16-Docosapentenoyl Coenzyme A  (mitochondria)
   Genes: DECR1
   Evidence: PMID 7818482

397. Isomerization (C22:5), Mitochondrial
   3,7,10,13,16-Docosapentenoyl Coenzyme A → 2,7,10,13,16-Docosapentenoyl Coenzyme A  (mitochondria)
   Genes: ECI1
   Evidence: PMID 15351645

398. Fatty Acid Beta Oxidation (C22:5->C20:4), Mitochondrial
   CoA + H2O + NAD+ + 2,7,10,13,16-Docosapentenoyl Coenzyme A → acetyl-CoA + H+ + NADH + 5,8,11,14-Eicosatetraenoyl Coenzyme A  (mitochondria)
   Genes: HADHA and HADHB
   Evidence: PMID 20195903, 20490924, 17143551

399. Fatty Acid Beta Oxidation (C20:4->C18:4), Mitochondrial
   CoA + FAD + H2O + NAD+ + 5,8,11,14-Eicosatetraenoyl Coenzyme A → acetyl-CoA + FADH2 + H+ + NADH + 3,6,9,12-Octadecatetraenoyl Coenzyme A  (mitochondria)
   Genes: ACADVL and HADHA and HADHB
   Evidence: PMID 20195903, 20490924, 17143551

400. Isomerization of (C18:4), Mitochondrial
   3,6,9,12-Octadecatetraenoyl Coenzyme A → 2,6,9,12-Octadecatetraenoyl Coenzyme A  (mitochondria)
   Genes: ECI1
   Evidence: PMID 15351645

401. Fatty Acid Beta Oxidation (C18:4->C16:3), Mitochondrial
   CoA + H2O + NAD+ + 2,6,9,12-Octadecatetraenoyl Coenzyme A → acetyl-CoA + H+ + NADH + 4,7,10-Hexadecatrienoyl Coenzyme A  (mitochondria)
   Genes: HADHA and HADHB
   Evidence: PMID 20195903, 20490924, 17143551

402. Fatty Acid Beta Oxidation (C22:6->C22:7), Mitochondrial
   (4Z,7Z,10Z,13Z,16Z,19Z)-docosahexaenoyl-CoA + FAD → FADH2 + 2,4,7,10,13,16,19-Docosaheptenoyl Coenzyme A  (mitochondria)
   Genes: ACADVL
   Evidence: PMID 17374501

403. Fatty Acid Beta Oxidation (C22:7->C22:6), Mitochondrial
   H+ + NADPH + 2,4,7,10,13,16,19-Docosaheptenoyl Coenzyme A → NADP+ + 3,7,10,13,16,19-Docosahexenoyl Coenzyme A  (mitochondria)
   Genes: DECR1
   Evidence: PMID 7818482

404. Isomerization (C22:6), Mitochondrial
   3,7,10,13,16,19-Docosahexenoyl Coenzyme A → 2,7,10,13,16,19-Docosahexenoyl Coenzyme A  (mitochondria)
   Genes: ECI1
   Evidence: PMID 15351645

405. Fatty Acid Beta Oxidation (C22:6->C20:5), Mitochondrial
   CoA + H2O + NAD+ + 2,7,10,13,16,19-Docosahexenoyl Coenzyme A → acetyl-CoA + H+ + NADH + 5,8,11,14,17-Eicosapentenoyl Coenzyme A  (mitochondria)
   Genes: ACADVL and HADHA and HADHB
   Evidence: PMID 20195903, 20490924, 17143551

406. Fatty Acid Beta Oxidation (C20:5->C18:5), Mitochondrial
   CoA + FAD + H2O + NAD+ + 5,8,11,14,17-Eicosapentenoyl Coenzyme A → acetyl-CoA + FADH2 + H+ + NADH + 3,6,9,12,15-Octadecapentenoyl Coenzyme A  (mitochondria)
   Genes: ACADVL and HADHA and HADHB
   Evidence: PMID 20195903, 20490924, 17143551

407. Isomerization (C18:5), Mitochondrial
   3,6,9,12,15-Octadecapentenoyl Coenzyme A → 2,6,9,12,15-Octadecapentenoyl Coenzyme A  (mitochondria)
   Genes: ECI1
   Evidence: PMID 15351645

408. Fatty Acid Beta Oxidation (C18:5->C16:4), Mitochondrial
   CoA + H2O + NAD+ + 2,6,9,12,15-Octadecapentenoyl Coenzyme A → acetyl-CoA + H+ + NADH + 4,7,10,13-Hexadecatetraenoyl Coenzyme A  (mitochondria)
   Genes: ACADVL and HADHA and HADHB
   Evidence: PMID 20195903, 20490924, 17143551

409. Hydrolysis of 5, 8, 11, 14, 17-Eicosapentenoylcoa to 5, 8, 11, 14, 17-Eicosapentenoic Acid, EC 3.1.2.2
   H2O + 5,8,11,14,17-Eicosapentenoyl Coenzyme A → CoA + H+ + 5,8,11,14,17-Eicosapentenoic Acid  (mitochondria)
   Genes: ACOT7 or ACOT8 or ACOT13 or ACOT2
   Evidence: PMID 11755680 Closed in the default model.

410. Fatty Acid Beta Oxidation (C24:1->C22:1), Peroxisomal
   (15Z)-tetracosenoyl-CoA + CoA + H2O + NAD+ + O2 → acetyl-CoA + H+ + H2O2 + NADH + 13-Docosenoyl Coenzyme A  (peroxisome)
   Genes: ACAA1 and EHHADH and HSD17B4 and ACOX1
   Evidence: PMID 20626744 Closed in the default model.

411. Fatty Acid Beta Oxidation (C22:1->C20:1), Peroxisomal
   CoA + H2O + NAD+ + O2 + 13-Docosenoyl Coenzyme A → acetyl-CoA + H+ + H2O2 + NADH + 11-Eicosenoyl Coenzyme A  (peroxisome)
   Genes: ACAA1 and EHHADH and HSD17B4 and ACOX1
   Evidence: PMID 20626744 Closed in the default model.

412. Fatty Acid Beta Xoidation (C20:1->C18:1), Peroxisomal
   CoA + H2O + NAD+ + O2 + 11-Eicosenoyl Coenzyme A → acetyl-CoA + H+ + H2O2 + NADH + 9-Octadecenoyl Coenzyme A  (peroxisome)
   Genes: ACAA1 and EHHADH and HSD17B4 and ACOX1
   Evidence: PMID 20626744, 3821403 Closed in the default model.

413. Fatty Acid Beta Xoidation (C18:1->C16:1), Peroxisomal
   CoA + H2O + NAD+ + O2 + 9-Octadecenoyl Coenzyme A → acetyl-CoA + H+ + H2O2 + NADH + 7-Hexadecenoyl Coenzyme A  (peroxisome)
   Genes: ACAA1 and EHHADH and HSD17B4 and ACOX1
   Evidence: PMID 10709653, 11296696, 11330072, 16766224, 3821403 Closed in the default model.

414. Fatty Acid Beta Xoidation (C16:1->C14:1), Peroxisomal
   CoA + H2O + NAD+ + O2 + 7-Hexadecenoyl Coenzyme A → acetyl-CoA + H+ + H2O2 + NADH + 5-Tetradecenoyl Coenzyme A  (peroxisome)
   Genes: ACAA1 and EHHADH and HSD17B4 and ACOX1
   Evidence: PMID 10709653, 11296696, 11330072, 16766224 Closed in the default model.

415. Fatty Acid Beta Xoidation (C14:1->C12:1), Peroxisomal
   CoA + H2O + NAD+ + O2 + 5-Tetradecenoyl Coenzyme A → (3Z)-dodecenoyl-CoA + acetyl-CoA + H+ + H2O2 + NADH  (peroxisome)
   Genes: ACAA1 and EHHADH and HSD17B4 and ACOX1
   Evidence: PMID 10709653, 11296696, 11330072, 16766224 Closed in the default model.

416. Fatty Acid Beta Oxidation (C5->C5Oh), Mitochondrial
   3-methylcrotonyl-CoA + H2O → 3-Hydroxyisovaleryl Coenzyme A  (mitochondria)
   Evidence: PMID 8582058

417. Transport of 3-Hydroxyisovalerylcoa from Mitochondria into the Cytosol
   3-Hydroxyisovaleryl Coenzyme A [mitochondria] ⇌ 3-Hydroxyisovaleryl Coenzyme A [cytosol]
   Genes: DBI
   Evidence: PMID 20511713, 11859412, 16908521, 8001684

418. Fatty Acid Beta Oxidation Trans (C18:2->C16:2), Mitochondrial
   (6Z,9Z)-octadecadienoyl-CoA + CoA + FAD + H2O + NAD+ → acetyl-CoA + FADH2 + H+ + NADH + Trans7,10-Hexadecadienoyl Coenzyme A  (mitochondria)
   Genes: ACADVL and HADHA and HADHB
   Evidence: PMID 20195903, 20490924, 17143551

419. Fatty Acid Beta Oxidation (C16:2->C16:2Oh), Mitochondrial
   FAD + H2O + Trans7,10-Hexadecadienoyl Coenzyme A → FADH2 + 3-Hydroxy Trans7,10-Hexadecadienoyl Coenzyme A  (mitochondria)
   Genes: ACADVL and HADHA
   Evidence: PMID 21281499

420. Transport of 3-Hydroxy Trans7, 10-Hexadecadienoylcoa from Mitochondria into Cytosol
   3-Hydroxy Trans7,10-Hexadecadienoyl Coenzyme A [mitochondria] ⇌ 3-Hydroxy Trans7,10-Hexadecadienoyl Coenzyme A [cytosol]
   Genes: DBI
   Evidence: PMID 20511713, 11859412, 16908521, 8001684

421. Fatty Acid Beta Oxidation Trans (C16:2->C14:2), Mitochondrial
   CoA + FAD + H2O + NAD+ + Trans7,10-Hexadecadienoyl Coenzyme A → acetyl-CoA + FADH2 + H+ + NADH + Trans5,8Tetradecadienoyl Coenzyme A  (mitochondria)
   Genes: ACADVL and HADHA and HADHB
   Evidence: PMID 20195903, 20490924, 17143551

422. Fatty Acid Beta Oxidation (C14:2->C14:2Oh), Mitochondrial
   FAD + H2O + Trans5,8Tetradecadienoyl Coenzyme A → FADH2 + 3-Hydroxy Trans5,8Tetradecadienoyl Coenzyme A  (mitochondria)
   Genes: ACADVL and HADHA
   Evidence: PMID 21281499

423. Transport of 3-Hydroxytetradeca Dienoyl Coenzyme A from Mitochondria into Cytosol
   3-Hydroxy Trans5,8Tetradecadienoyl Coenzyme A [mitochondria] ⇌ 3-Hydroxy Trans5,8Tetradecadienoyl Coenzyme A [cytosol]
   Genes: DBI
   Evidence: PMID 20511713, 11859412, 16908521, 8001684

424. Fatty Acid Beta Oxidation Trans (C14:2->C12:2), Mitochondrial
   CoA + FAD + H2O + NAD+ + Trans5,8Tetradecadienoyl Coenzyme A → acetyl-CoA + FADH2 + H+ + NADH + Trans3,6Dodecadienoyl Coenzyme A  (mitochondria)
   Genes: ACADVL and HADHA and HADHB
   Evidence: PMID 20195903, 20490924, 17143551

425. Isomerization Trans (C12:2), Mitochondrial
   Trans3,6Dodecadienoyl Coenzyme A → Trans2,6Dodecadienoyl Coenzyme A  (mitochondria)
   Genes: ECI1
   Evidence: PMID 15351645

426. Fatty Acid Beta Oxidation Trans (C12:2->C10:1), Mitochondrial
   CoA + H2O + NAD+ + Trans2,6Dodecadienoyl Coenzyme A → acetyl-CoA + H+ + NADH + Trans4Decenoyl Coenzyme A  (mitochondria)
   Genes: ECHS1 and HADH and ACAA2
   Evidence: PMID 20195903, 20490924, 17143551

427. Fatty Acid Beta Oxidation Trans (C10:1->C10:2), Mitochondrial
   FAD + Trans4Decenoyl Coenzyme A → FADH2 + Cis2Trans4Decadienoyl Coenzyme A  (mitochondria)
   Genes: ACADM
   Evidence: PMID 15337167

428. Fatty Acid Beta Oxidation Trans (C10:2->C10:1), Mitochondrial
   H+ + NADPH + Cis2Trans4Decadienoyl Coenzyme A → NADP+ + trans-3-decenoyl-CoA  (mitochondria)
   Genes: DECR1
   Evidence: PMID 7818482

429. Hydrolysis of Trans7, 10-Hexadecadienoylcoa to 7Z, 10Z-Hexadecadienoic Acid, EC 3.1.2.2
   H2O + Trans7,10-Hexadecadienoyl Coenzyme A → CoA + H+ + 7Z,10Z-Hexadecadienoic Acid  (mitochondria)
   Genes: ACOT7 or ACOT8 or ACOT13 or ACOT2
   Evidence: PMID 11755680 Closed in the default model.

430. Transport of Glutaryl Coenzyme A from Mitochondria into Cytosol
   glutaryl-CoA [mitochondria] ⇌ glutaryl-CoA [cytosol]
   Genes: DBI
   Evidence: PMID 20511713, 11859412, 16908521, 8001684

431. Transport of Isovaleryl Coenzyme A from Mitochondria into Cytosol
   isovaleryl-CoA [mitochondria] → isovaleryl-CoA [cytosol]
   Genes: DBI
   Evidence: PMID 20511713, 11859412, 16908521, 8001684

432. Uptake of Vaccenic Acid
   ATP [cytosol] + cis-vaccenic acid [extracellular] + CoA [cytosol] → AMP [cytosol] + PPi [cytosol] + 11-Octadecenoyl Coenzyme A [cytosol]
   Genes: SLC27A5 or SLC27A6 or SLC27A1 or SLC27A2 or SLC27A3 or SLC27A4
   Evidence: PMID 16868315, 17901542, 16357361, 17495600 Closed in the default model.

433. Transport of 3-Hydroxy-Octadecenoyl Carnitine into Extra Cellular Space
   3-Hydroxy-Octadecenoyl Carnitine [cytosol] → 3-Hydroxy-Octadecenoyl Carnitine [extracellular]
   Evidence: PMID 19720082 Closed in the default model.

434. Activation of Succinate
   ATP + CoA + succinate → AMP + PPi + succinyl-CoA  (cytosol)
   Evidence: PMID 16103133 Closed in the default model.

435. Transport of Myristoyl Carnitine into Extra Cellular Space
   tetradecenoylcarnitine(5) [cytosol] → tetradecenoylcarnitine(5) [extracellular]
   Evidence: PMID 19720082 Closed in the default model.

436. Transport of Tetradecenoyl Carnitine into Extra Cellular Space
   Tetradecenoyl Carnitine [cytosol] → Tetradecenoyl Carnitine [extracellular]
   Evidence: PMID 19720082 Closed in the default model.

437. Acylcoa Hydrolase, Cis, Cis-11, 14-Eicosadienoyl Coenzyme A, EC 3.1.2.2
   (11Z,14Z)-eicosadienoyl-CoA + H2O → CoA + H+ + Cis,Cis-11,14-Eicosadienoic Acid  (cytosol)

438. Acylcoa Hydrolase, Cytosolic, EC 3.1.2.2
   H2O + hexanoyl-CoA → CoA + H+ + Hexanoate (N-C6:0)  (cytosol) Closed in the default model.

439. Hydrolysis of Tetradecadienoyl Coenzyme A to Cis-5, 8-Tetradecadienoic Acid, EC 3.1.2.2
   H2O + Tetradecadienoyl Coenzyme A → CoA + H+ + Cia-5,8, Tetradecadienoic Acid  (cytosol) Closed in the default model.

440. Hydrolysis of Fatty Acyl Coenzyme A (14:1)
   H2O + Tetradecenoyl Coenzyme A (N-C14:1) → (9E)-tetradecenoic acid + CoA + H+  (cytosol)
   Genes: ACOT1 Closed in the default model.

441. Formation of Hexanoic Acid
   H2O + hexanoyl-CoA → CoA + H+ + hexanoic acid  (cytosol)
   Evidence: PMID 8371066 Closed in the default model.

442. Formation of 5-Hydroxy-Hexanoate
   H+ + hexanoic acid + NADPH + O2 → H2O + NADP+ + 5-Hydroxyhexanoic Acid  (cytosol)
   Evidence: PMID 8371066 Closed in the default model.

443. Formation of 7-Hydroxy-Octanoate
   H+ + NADPH + O2 + octanoic acid → H2O + NADP+ + 7-Hydroxy-Octanoate  (cytosol)
   Evidence: PMID 8799296, 2094705 Closed in the default model.

444. Formation of Ethylmalonyl Coa
   butyryl-CoA + CO2 → H+ + Ethylmalonyl Coenzyme A  (cytosol)
   Evidence: PMID 500826, 8283379, 22133302, 8725270 Closed in the default model.

445. Formation of Ethylmalonic Acid
   H2O + Ethylmalonyl Coenzyme A → CoA + H+ + Ethylmalonic Acid  (cytosol)
   Evidence: PMID 500826, 8283379, 22133302, 8725270 Closed in the default model.

446. Formation of Methyl-Succinyl Coa, EC 1.1.1.27
   Ethylmalonyl Coenzyme A → Methyl-Succinyl Coenzyme A  (cytosol)
   Evidence: PMID 8799296, 2094705 Closed in the default model.

447. Formation of Methyl-Succinate
   H2O + Methyl-Succinyl Coenzyme A → CoA + H+ + Methyl-Succinate  (cytosol)
   Evidence: PMID 8799296, 2094705 Closed in the default model.

448. Dehydrogenation of Heptadecanoyl Coa, EC 1.3.8.8
   FAD + heptadecanoyl-CoA → FADH2 + Trans-Delta-2-Heptadecanoyl Coenzyme A  (mitochondria)
   Genes: ACADL Closed in the default model.

449. Hydrolysis of Heptadecenoyl Coa, EC 3.1.2.2
   H2O + Trans-Delta-2-Heptadecanoyl Coenzyme A → CoA + H+ + Trans-Delta-2-Heptadecanoic Acid  (mitochondria)
   Genes: ACOT7 or ACOT8 or ACOT13 or ACOT2
   Evidence: PMID 11755680 Closed in the default model.

450. Hydrolysis of Trans, Cis, Cis-2, 11, 14-Eicosatrienoyl Coenzyme A to Trans, Cis, Cis-2, 11, 14-Eicosatrienoic Acid, EC 3.1.2.2
   H2O + trans,cis,cis-2,11,14-eicosatrienoyl-CoA → CoA + H+ + Trans,Cis,Cis-2,11,14-Eicosatrienoic Acid  (cytosol)
   Genes: ACOT7 or ACOT13 or ACOT11 or ACOT1
   Evidence: PMID 11755680 Closed in the default model.

451. Electron Transfer Flavoprotein
   FADH2 + Electron Transfer Flavoprotein Oxidized → FAD + Electron Transfer Flavoprotein Reduced  (mitochondria)
   Genes: ETFB and ETFA
   Evidence: PMID 3170610, 7601336

452. Electron Transfer Flavoprotein-Ubiquinone Oxidoreductase, EC 1.5.5.1
   ubiquinone + Electron Transfer Flavoprotein Reduced → ubiquinol + Electron Transfer Flavoprotein Oxidized  (mitochondria)
   Genes: ETFDH
   Evidence: PMID 10444348, 12049629

453. Peroxisomal Acyl Coenzyme A Thioesterase
   H2O + phytanoyl-CoA → CoA + H+ + Phytanate  (peroxisome)
   Genes: ACOT2
   Evidence: PMID 10944470

454. Fatty Acid Activation (C16Br), Peroxisomal
   ATP + CoA + Phytanate → AMP + phytanoyl-CoA + PPi  (peroxisome)
   Genes: SLC27A2
   Evidence: PMID 11591435

Boundary reactions, extracellular, both ways: Cis,Cis-11,14-Eicosadienoic Acid.

Subsystem: Fatty acid oxidation